# Metabolic pathways - Proteus sp. CD3 (part 2 of 8)
KEGG pathway prot01100
Organism: Proteus sp. CD3 (Prokaryotes > Bacteria > Enterobacteria > Proteus)
Projected from a reference pathway through KEGG orthologs, so not all of it need apply to this organism.

Pentose phosphate pathway (Pentose phosphate cycle) (module M00004, complete in this genome)
Step 2: D-Glucono-1,5-lactone 6-phosphate <=> 6-Phospho-D-gluconate. D-Glucono-1,5-lactone 6-phosphate + H2O <=> 6-Phospho-D-gluconate (R02035, EC 3.1.1.31). Catalysed by 6-phosphogluconolactonase: BTA34_04210.
Step 3: 6-Phospho-D-gluconate <=> D-Ribulose 5-phosphate. 6-Phospho-D-gluconate + NADP+ <=> D-Ribulose 5-phosphate + CO2 + NADPH + H+ (R01528, EC 1.1.1.44). Catalysed by 6-phosphogluconate dehydrogenase: BTA34_04500. Alternatively: 6-Phospho-D-gluconate + NAD+ <=> D-Ribulose 5-phosphate + CO2 + NADH + H+ (R10221, EC 1.1.1.343). Catalysed by 6-phosphogluconate dehydrogenase: BTA34_04500.
Step 4: D-Ribulose 5-phosphate <=> D-Xylulose 5-phosphate (R01529, EC 5.1.3.1). Catalysed by ribulose-phosphate 3-epimerase: BTA34_16475.
Step 5: From the product of step 3: D-Ribulose 5-phosphate <=> D-Ribose 5-phosphate. D-Ribose 5-phosphate <=> D-Ribulose 5-phosphate (R01056, EC 5.3.1.6). Catalysed by ribose 5-phosphate isomerase A: BTA34_11655; ribose 5-phosphate isomerase B: BTA34_14295.
Step 6: D-Ribose 5-phosphate + D-Xylulose 5-phosphate <=> Sedoheptulose 7-phosphate + D-Glyceraldehyde 3-phosphate. Sedoheptulose 7-phosphate + D-Glyceraldehyde 3-phosphate <=> D-Ribose 5-phosphate + D-Xylulose 5-phosphate (R01641, EC 2.2.1.1). Catalysed by transketolase: BTA34_02860.
Step 7: Sedoheptulose 7-phosphate + D-Glyceraldehyde 3-phosphate <=> D-Erythrose 4-phosphate + D-Fructose 6-phosphate (R08575, EC 2.2.1.2). Catalysed by transaldolase: BTA34_01705.
Step 8: D-Erythrose 4-phosphate + D-Xylulose 5-phosphate <=> D-Fructose 6-phosphate + D-Glyceraldehyde 3-phosphate. D-Fructose 6-phosphate + D-Glyceraldehyde 3-phosphate <=> D-Erythrose 4-phosphate + D-Xylulose 5-phosphate (R01067, EC 2.2.1.1). Catalysed by transketolase: BTA34_02860.
Step 9: D-Fructose 6-phosphate <=> alpha-D-Glucose 6-phosphate. alpha-D-Glucose 6-phosphate <=> D-Fructose 6-phosphate (R13199, EC 5.3.1.9). Catalysed by glucose-6-phosphate isomerase: BTA34_15045.
Step 10: alpha-D-Glucose 6-phosphate <=> beta-D-Glucose 6-phosphate (R02739, EC 5.1.3.15, 5.3.1.9). Catalysed by glucose-6-phosphate 1-epimerase: BTA34_09015; glucose-6-phosphate isomerase: BTA34_15045.

Valine/isoleucine biosynthesis, pyruvate => valine / 2-oxobutanoate => isoleucine (module M00019, complete in this genome)
Step 1: Pyruvate <=> (S)-2-Acetolactate. (S)-2-Acetolactate + CO2 <=> 2 Pyruvate (R00226, EC 2.2.1.6). Catalysed by acetolactate synthase I/II/III large subunit: BTA34_00595, BTA34_08560, BTA34_17745; acetolactate synthase I/III small subunit: BTA34_00600; acetolactate synthase II small subunit: BTA34_17750.
Step 2: (S)-2-Acetolactate <=> 3-Hydroxy-3-methyl-2-oxobutanoic acid (R05071, EC 1.1.1.86). Catalysed by ketol-acid reductoisomerase: BTA34_17775.
Step 3: 3-Hydroxy-3-methyl-2-oxobutanoic acid => (R)-2,3-Dihydroxy-3-methylbutanoate. (R)-2,3-Dihydroxy-3-methylbutanoate + NADP+ <=> 3-Hydroxy-3-methyl-2-oxobutanoic acid + NADPH + H+ (R04440, EC 1.1.1.86). Catalysed by ketol-acid reductoisomerase: BTA34_17775.
* Alternative to steps 2-3: (S)-2-Acetolactate => (R)-2,3-Dihydroxy-3-methylbutanoate. (R)-2,3-Dihydroxy-3-methylbutanoate + NADP+ <=> (S)-2-Acetolactate + NADPH + H+ (R04439, EC 1.1.1.86). Catalysed by ketol-acid reductoisomerase: BTA34_17775.
Step 4: (R)-2,3-Dihydroxy-3-methylbutanoate <=> 3-Methyl-2-oxobutanoic acid. (R)-2,3-Dihydroxy-3-methylbutanoate <=> 3-Methyl-2-oxobutanoic acid + H2O (R04441, EC 4.2.1.9). Catalysed by dihydroxy-acid dehydratase: BTA34_17760.
Step 5: 3-Methyl-2-oxobutanoic acid <=> L-Valine. L-Valine + 2-Oxoglutarate <=> 3-Methyl-2-oxobutanoic acid + L-Glutamate (R01214, EC 2.6.1.42). Catalysed by branched-chain amino acid aminotransferase: BTA34_17755.
Step 6: New starting compound: 2-Oxobutanoate <=> (S)-2-Aceto-2-hydroxybutanoate. Pyruvate + 2-Oxobutanoate <=> (S)-2-Aceto-2-hydroxybutanoate + CO2 (R08648, EC 2.2.1.6). Catalysed by acetolactate synthase I/II/III large subunit: BTA34_00595, BTA34_08560, BTA34_17745; acetolactate synthase I/III small subunit: BTA34_00600; acetolactate synthase II small subunit: BTA34_17750.
Step 7: (S)-2-Aceto-2-hydroxybutanoate <=> (R)-3-Hydroxy-3-methyl-2-oxopentanoate (R05069, EC 1.1.1.86). Catalysed by ketol-acid reductoisomerase: BTA34_17775.
Step 8: (R)-3-Hydroxy-3-methyl-2-oxopentanoate => (R)-2,3-Dihydroxy-3-methylpentanoate. (R)-2,3-Dihydroxy-3-methylpentanoate + NADP+ <=> (R)-3-Hydroxy-3-methyl-2-oxopentanoate + NADPH + H+ (R05068, EC 1.1.1.86). Catalysed by ketol-acid reductoisomerase: BTA34_17775.
Step 9: (R)-2,3-Dihydroxy-3-methylpentanoate <=> (S)-3-Methyl-2-oxopentanoic acid. (R)-2,3-Dihydroxy-3-methylpentanoate <=> (S)-3-Methyl-2-oxopentanoic acid + H2O (R05070, EC 4.2.1.9). Catalysed by dihydroxy-acid dehydratase: BTA34_17760.
Step 10: (S)-3-Methyl-2-oxopentanoic acid <=> L-Isoleucine. L-Isoleucine + 2-Oxoglutarate <=> (S)-3-Methyl-2-oxopentanoic acid + L-Glutamate (R02199, EC 2.6.1.42). Catalysed by branched-chain amino acid aminotransferase: BTA34_17755.

Heme biosynthesis, plants and bacteria, glutamate => heme (module M00121, complete in this genome)
Step 1: L-Glutamate <=> L-Glutamyl-tRNA(Glu). tRNA(Glu) + L-Glutamate + ATP <=> L-Glutamyl-tRNA(Glu) + Diphosphate + AMP (R05578, EC 6.1.1.17). Catalysed by glutamyl-tRNA synthetase: BTA34_10830.
Step 2: L-Glutamyl-tRNA(Glu) <=> (S)-4-Amino-5-oxopentanoate. L-Glutamyl-tRNA(Glu) + NADPH + H+ <=> (S)-4-Amino-5-oxopentanoate + tRNA(Glu) + NADP+ (R04109, EC 1.2.1.70). Catalysed by glutamyl-tRNA reductase: BTA34_08515.
Step 3: (S)-4-Amino-5-oxopentanoate <=> 5-Aminolevulinate. 5-Aminolevulinate <=> (S)-4-Amino-5-oxopentanoate (R02272, EC 5.4.3.8). Catalysed by glutamate-1-semialdehyde 2,1-aminomutase: BTA34_02745.
Step 4: 5-Aminolevulinate <=> Porphobilinogen. 2 5-Aminolevulinate <=> Porphobilinogen + 2 H2O (R00036, EC 4.2.1.24). Catalysed by porphobilinogen synthase: BTA34_08765.
Step 5: Porphobilinogen <=> Hydroxymethylbilane. 4 Porphobilinogen + H2O <=> Hydroxymethylbilane + 4 Ammonia (R00084, EC 2.5.1.61). Catalysed by hydroxymethylbilane synthase: BTA34_17905.
Step 6: Hydroxymethylbilane <=> Uroporphyrinogen III. Hydroxymethylbilane <=> Uroporphyrinogen III + H2O (R03165, EC 4.2.1.75). Catalysed by uroporphyrinogen-III synthase: BTA34_17900.
Step 7: Uroporphyrinogen III <=> Coproporphyrinogen III. Uroporphyrinogen III <=> Coproporphyrinogen III + 4 CO2 (R03197, EC 4.1.1.37). Catalysed by uroporphyrinogen decarboxylase: BTA34_15175.
Step 8: Coproporphyrinogen III <=> Protoporphyrinogen IX. Coproporphyrinogen III + Oxygen <=> Protoporphyrinogen IX + 2 CO2 + 2 H2O (R03220, EC 1.3.3.3). Catalysed by coproporphyrinogen III oxidase: BTA34_10945. Alternatively: Coproporphyrinogen III + 2 S-Adenosyl-L-methionine <=> Protoporphyrinogen IX + 2 CO2 + 2 L-Methionine + 2 5'-Deoxyadenosine (R06895, EC 1.3.98.3). Catalysed by oxygen-independent coproporphyrinogen III oxidase: BTA34_15705.
Step 9: Protoporphyrinogen IX <=> Protoporphyrin. Protoporphyrinogen IX + 3 Quinone <=> Protoporphyrin + 3 Hydroquinone (R09489, EC 1.3.5.3). Catalysed by menaquinone-dependent protoporphyrinogen oxidase: BTA34_00755.
Step 10: Protoporphyrin <=> Heme. Protoporphyrin + Fe2+ <=> Heme + 2 H+ (R00310, EC 4.98.1.1). Catalysed by protoporphyrin/coproporphyrin ferrochelatase: BTA34_12815.

Histidine biosynthesis, PRPP => histidine (module M00026, complete in this genome)
Step 1: 5-Phospho-alpha-D-ribose 1-diphosphate <=> 1-(5-Phospho-D-ribosyl)-ATP. 1-(5-Phospho-D-ribosyl)-ATP + Diphosphate <=> ATP + 5-Phospho-alpha-D-ribose 1-diphosphate (R01071, EC 2.4.2.17). Catalysed by ATP phosphoribosyltransferase: BTA34_04560.
Step 2: 1-(5-Phospho-D-ribosyl)-ATP <=> Phosphoribosyl-AMP. 1-(5-Phospho-D-ribosyl)-ATP + H2O <=> Phosphoribosyl-AMP + Diphosphate (R04035, EC 3.6.1.31). Catalysed by phosphoribosyl-AMP cyclohydrolase / phosphoribosyl-ATP pyrophosphohydrolase: BTA34_04525.
Step 3: Phosphoribosyl-AMP <=> 5-(5-Phospho-D-ribosylaminoformimino)-1-(5-phosphoribosyl)-imidazole-4-carboxamide. Phosphoribosyl-AMP + H2O <=> 5-(5-Phospho-D-ribosylaminoformimino)-1-(5-phosphoribosyl)-imidazole-4-carboxamide (R04037, EC 3.5.4.19). Catalysed by phosphoribosyl-AMP cyclohydrolase / phosphoribosyl-ATP pyrophosphohydrolase: BTA34_04525.
Step 4: 5-(5-Phospho-D-ribosylaminoformimino)-1-(5-phosphoribosyl)-imidazole-4-carboxamide <=> N-(5'-Phospho-D-1'-ribulosylformimino)-5-amino-1-(5''-phospho-D-ribosyl)-4-imidazolecarboxamide (R04640, EC 5.3.1.16). Catalysed by phosphoribosylformimino-5-aminoimidazole carboxamide ribotide isomerase: BTA34_04535.
Step 5: N-(5'-Phospho-D-1'-ribulosylformimino)-5-amino-1-(5''-phospho-D-ribosyl)-4-imidazolecarboxamide <=> D-erythro-1-(Imidazol-4-yl)glycerol 3-phosphate. N-(5'-Phospho-D-1'-ribulosylformimino)-5-amino-1-(5''-phospho-D-ribosyl)-4-imidazolecarboxamide + L-Glutamine <=> D-erythro-1-(Imidazol-4-yl)glycerol 3-phosphate + 1-(5'-Phosphoribosyl)-5-amino-4-imidazolecarboxamide + L-Glutamate (R04558, EC 4.3.2.10). Catalysed by imidazole glycerol-phosphate synthase subunit HisF: BTA34_04530; imidazole glycerol-phosphate synthase subunit HisH: BTA34_04540.
Step 6: D-erythro-1-(Imidazol-4-yl)glycerol 3-phosphate <=> 3-(Imidazol-4-yl)-2-oxopropyl phosphate. D-erythro-1-(Imidazol-4-yl)glycerol 3-phosphate <=> 3-(Imidazol-4-yl)-2-oxopropyl phosphate + H2O (R03457, EC 4.2.1.19). Catalysed by imidazoleglycerol-phosphate dehydratase / histidinol-phosphatase: BTA34_04545.
Step 7: 3-(Imidazol-4-yl)-2-oxopropyl phosphate <=> L-Histidinol phosphate. L-Histidinol phosphate + 2-Oxoglutarate <=> 3-(Imidazol-4-yl)-2-oxopropyl phosphate + L-Glutamate (R03243, EC 2.6.1.9). Catalysed by histidinol-phosphate aminotransferase: BTA34_04550, BTA34_08795.
Step 8: L-Histidinol phosphate <=> L-Histidinol. L-Histidinol phosphate + H2O <=> L-Histidinol + Orthophosphate (R03013, EC 3.1.3.15). Catalysed by imidazoleglycerol-phosphate dehydratase / histidinol-phosphatase: BTA34_04545.
Step 9: L-Histidinol <=> L-Histidinal. L-Histidinol + NAD+ <=> L-Histidinal + NADH + H+ (R03012, EC 1.1.1.23). Catalysed by histidinol dehydrogenase: BTA34_04555.
Step 10: L-Histidinal <=> L-Histidine. L-Histidinal + H2O + NAD+ <=> L-Histidine + NADH + H+ (R01163, EC 1.1.1.23). Catalysed by histidinol dehydrogenase: BTA34_04555.

KDO2-lipid A biosynthesis, Raetz pathway, LpxL-LpxM type (module M00060, complete in this genome)
Step 1: UDP-N-acetyl-alpha-D-glucosamine <=> UDP-3-O-(3-hydroxytetradecanoyl)-N-acetylglucosamine. (3R)-3-Hydroxytetradecanoyl-[acyl-carrier protein] + UDP-N-acetyl-alpha-D-glucosamine <=> Acyl-carrier protein + UDP-3-O-(3-hydroxytetradecanoyl)-N-acetylglucosamine (R04567, EC 2.3.1.129). Catalysed by UDP-N-acetylglucosamine acyltransferase: BTA34_13210.
Step 2: UDP-3-O-(3-hydroxytetradecanoyl)-N-acetylglucosamine <=> UDP-3-O-(3-hydroxytetradecanoyl)-D-glucosamine. UDP-3-O-(3-hydroxytetradecanoyl)-N-acetylglucosamine + H2O <=> UDP-3-O-(3-hydroxytetradecanoyl)-D-glucosamine + Acetate (R04587, EC 3.5.1.108). Catalysed by UDP-3-O-[3-hydroxymyristoyl] N-acetylglucosamine deacetylase: BTA34_11790.
Step 3: UDP-3-O-(3-hydroxytetradecanoyl)-D-glucosamine <=> UDP-2,3-bis(3-hydroxytetradecanoyl)glucosamine. UDP-3-O-(3-hydroxytetradecanoyl)-D-glucosamine + (3R)-3-Hydroxytetradecanoyl-[acyl-carrier protein] <=> UDP-2,3-bis(3-hydroxytetradecanoyl)glucosamine + Acyl-carrier protein (R04550, EC 2.3.1.191). Catalysed by UDP-3-O-[3-hydroxymyristoyl] glucosamine N-acyltransferase: BTA34_13220.
Step 4: UDP-2,3-bis(3-hydroxytetradecanoyl)glucosamine <=> Lipid X. UDP-2,3-bis(3-hydroxytetradecanoyl)glucosamine + H2O <=> UMP + Lipid X (R04549, EC 3.6.1.54). Catalysed by UDP-2,3-diacylglucosamine hydrolase: BTA34_12700.
Step 5: UDP-2,3-bis(3-hydroxytetradecanoyl)glucosamine + Lipid X <=> Lipid A disaccharide. UDP-2,3-bis(3-hydroxytetradecanoyl)glucosamine + Lipid X <=> UDP + Lipid A disaccharide (R04606, EC 2.4.1.182). Catalysed by lipid-A-disaccharide synthase: BTA34_13205.
Step 6: Lipid A disaccharide <=> 2,3,2'3'-Tetrakis(3-hydroxytetradecanoyl)-D-glucosaminyl-1,6-beta-D-glucosamine 1,4'-bisphosphate. ATP + Lipid A disaccharide <=> ADP + 2,3,2'3'-Tetrakis(3-hydroxytetradecanoyl)-D-glucosaminyl-1,6-beta-D-glucosamine 1,4'-bisphosphate (R04657, EC 2.7.1.130). Catalysed by tetraacyldisaccharide 4'-kinase: BTA34_04835.
Step 7: 2,3,2'3'-Tetrakis(3-hydroxytetradecanoyl)-D-glucosaminyl-1,6-beta-D-glucosamine 1,4'-bisphosphate <=> 3-Deoxy-D-manno-octulosonyl-lipid IV(A). 2,3,2'3'-Tetrakis(3-hydroxytetradecanoyl)-D-glucosaminyl-1,6-beta-D-glucosamine 1,4'-bisphosphate + CMP-3-deoxy-D-manno-octulosonate <=> 3-Deoxy-D-manno-octulosonyl-lipid IV(A) + CMP (R04658, EC 2.4.99.12). Catalysed by 3-deoxy-D-manno-octulosonic-acid transferase: BTA34_17025.
Step 8: 3-Deoxy-D-manno-octulosonyl-lipid IV(A) <=> KDO2-lipid IVA. 3-Deoxy-D-manno-octulosonyl-lipid IV(A) + CMP-3-deoxy-D-manno-octulosonate <=> KDO2-lipid IVA + CMP (R05074, EC 2.4.99.13). Catalysed by 3-deoxy-D-manno-octulosonic-acid transferase: BTA34_17025.
Step 9: KDO2-lipid IVA <=> Lauroyl-KDO2-lipid IV(A). Dodecanoyl-[acyl-carrier protein] + KDO2-lipid IVA <=> Lauroyl-KDO2-lipid IV(A) + Acyl-carrier protein (R05146, EC 2.3.1.241). Catalysed by Kdo2-lipid IVA lauroyltransferase/acyltransferase: BTA34_10065.
Step 10: Lauroyl-KDO2-lipid IV(A) <=> KDO2-lipid A. Tetradecanoyl-[acp] + Lauroyl-KDO2-lipid IV(A) <=> KDO2-lipid A + Acyl-carrier protein (R05075, EC 2.3.1.243). Catalysed by lauroyl-Kdo2-lipid IVA myristoyltransferase: BTA34_08325.

Lysine biosynthesis, succinyl-DAP pathway, aspartate => lysine (module M00016, complete in this genome)
Step 1: L-Aspartate <=> 4-Phospho-L-aspartate. ATP + L-Aspartate <=> ADP + 4-Phospho-L-aspartate (R00480, EC 2.7.2.4). Catalysed by aspartate kinase: BTA34_15050; bifunctional aspartokinase / homoserine dehydrogenase 1: BTA34_01680; bifunctional aspartokinase / homoserine dehydrogenase 2: BTA34_17305.
Step 2: 4-Phospho-L-aspartate <=> L-Aspartate 4-semialdehyde. L-Aspartate 4-semialdehyde + Orthophosphate + NADP+ <=> 4-Phospho-L-aspartate + NADPH + H+ (R02291, EC 1.2.1.11). Catalysed by aspartate-semialdehyde dehydrogenase: BTA34_16910.
Step 3: L-Aspartate 4-semialdehyde <=> (2S,4S)-4-Hydroxy-2,3,4,5-tetrahydrodipicolinate. L-Aspartate 4-semialdehyde + Pyruvate <=> (2S,4S)-4-Hydroxy-2,3,4,5-tetrahydrodipicolinate + H2O (R10147, EC 4.3.3.7). Catalysed by 4-hydroxy-tetrahydrodipicolinate synthase: BTA34_04365, BTA34_09375, BTA34_15985.
Step 4: (2S,4S)-4-Hydroxy-2,3,4,5-tetrahydrodipicolinate <=> 2,3,4,5-Tetrahydrodipicolinate. 2,3,4,5-Tetrahydrodipicolinate + NAD+ + H2O <=> (2S,4S)-4-Hydroxy-2,3,4,5-tetrahydrodipicolinate + NADH + H+ (R04198, EC 1.17.1.8). Catalysed by 4-hydroxy-tetrahydrodipicolinate reductase: BTA34_01775. Alternatively: 2,3,4,5-Tetrahydrodipicolinate + NADP+ + H2O <=> (2S,4S)-4-Hydroxy-2,3,4,5-tetrahydrodipicolinate + NADPH + H+ (R04199, EC 1.17.1.8). Catalysed by 4-hydroxy-tetrahydrodipicolinate reductase: BTA34_01775.
Step 5: 2,3,4,5-Tetrahydrodipicolinate <=> N-Succinyl-2-L-amino-6-oxoheptanedioate. Succinyl-CoA + 2,3,4,5-Tetrahydrodipicolinate + H2O <=> CoA + N-Succinyl-2-L-amino-6-oxoheptanedioate (R04365, EC 2.3.1.117). Catalysed by 2,3,4,5-tetrahydropyridine-2,6-dicarboxylate N-succinyltransferase: BTA34_13285.
Step 6: N-Succinyl-2-L-amino-6-oxoheptanedioate <=> N-Succinyl-LL-2,6-diaminoheptanedioate. N-Succinyl-LL-2,6-diaminoheptanedioate + 2-Oxoglutarate <=> N-Succinyl-2-L-amino-6-oxoheptanedioate + L-Glutamate (R04475, EC 2.6.1.17). Catalysed by acetylornithine/N-succinyldiaminopimelate aminotransferase: BTA34_15400.
Step 7: N-Succinyl-LL-2,6-diaminoheptanedioate <=> LL-2,6-Diaminoheptanedioate. N-Succinyl-LL-2,6-diaminoheptanedioate + H2O <=> Succinate + LL-2,6-Diaminoheptanedioate (R02734, EC 3.5.1.18). Catalysed by succinyl-diaminopimelate desuccinylase: BTA34_09315.
Step 8: LL-2,6-Diaminoheptanedioate <=> meso-2,6-Diaminoheptanedioate (R02735, EC 5.1.1.7). Catalysed by diaminopimelate epimerase: BTA34_17925.
Step 9: meso-2,6-Diaminoheptanedioate <=> L-Lysine. meso-2,6-Diaminoheptanedioate <=> L-Lysine + CO2 (R00451, EC 4.1.1.20). Catalysed by diaminopimelate decarboxylase: BTA34_03255.

Methionine biosynthesis, aspartate => homoserine => methionine (module M00017, complete in this genome)
Step 1: L-Aspartate <=> 4-Phospho-L-aspartate. Reaction R00480 (BTA34_15050, BTA34_01680, BTA34_17305), as in step 1 of module M00016.
Step 2: 4-Phospho-L-aspartate <=> L-Aspartate 4-semialdehyde. Reaction R02291 (BTA34_16910), as in step 2 of module M00016.
Step 3: L-Aspartate 4-semialdehyde <=> L-Homoserine. L-Homoserine + NAD+ <=> L-Aspartate 4-semialdehyde + NADH + H+ (R01773, EC 1.1.1.3). Catalysed by bifunctional aspartokinase / homoserine dehydrogenase 1: BTA34_01680; bifunctional aspartokinase / homoserine dehydrogenase 2: BTA34_17305. Alternatively: L-Homoserine + NADP+ <=> L-Aspartate 4-semialdehyde + NADPH + H+ (R01775, EC 1.1.1.3). Catalysed by bifunctional aspartokinase / homoserine dehydrogenase 1: BTA34_01680; bifunctional aspartokinase / homoserine dehydrogenase 2: BTA34_17305.
Step 4: L-Homoserine <=> O-Succinyl-L-homoserine. Succinyl-CoA + L-Homoserine <=> CoA + O-Succinyl-L-homoserine (R01777, EC 2.3.1.46). Catalysed by homoserine O-succinyltransferase/O-acetyltransferase: BTA34_15100.
Step 5: O-Succinyl-L-homoserine <=> L-Cystathionine. O-Succinyl-L-homoserine + L-Cysteine <=> L-Cystathionine + Succinate (R03260, EC 2.5.1.48). Catalysed by cystathionine gamma-synthase: BTA34_17300.
Step 6: From the product of step 3: L-Homoserine <=> O-Phospho-L-homoserine. ATP + L-Homoserine <=> ADP + O-Phospho-L-homoserine (R01771, EC 2.7.1.39). Catalysed by homoserine kinase: BTA34_01685.
Step 7: O-Phospho-L-homoserine <=> L-Cystathionine. Reaction R13363. No gene is listed for this step.
Step 8: L-Cystathionine <=> L-Homocysteine. L-Cystathionine + H2O <=> L-Homocysteine + Ammonia + Pyruvate (R01286, EC 4.4.1.13). Catalysed by cysteine-S-conjugate beta-lyase: BTA34_01855, BTA34_04345; cysteine-S-conjugate beta-lyase: BTA34_07375.
Step 9: L-Homocysteine <=> L-Methionine. 5-Methyltetrahydrofolate + L-Homocysteine <=> Tetrahydrofolate + L-Methionine (R00946, EC 2.1.1.13). Catalysed by 5-methyltetrahydrofolate--homocysteine methyltransferase: BTA34_15065. Alternatively: 5-Methyltetrahydropteroyltri-L-glutamate + L-Homocysteine <=> Tetrahydropteroyltri-L-glutamate + L-Methionine (R04405, EC 2.1.1.14). Catalysed by 5-methyltetrahydropteroyltriglutamate--homocysteine methyltransferase: BTA34_00645.

Pimeloyl-ACP biosynthesis, BioC-BioH pathway, malonyl-ACP => pimeloyl-ACP (module M00572, complete in this genome)
Step 1: Malonyl-[acyl-carrier protein] <=> Malonyl-[acp] methyl ester. S-Adenosyl-L-methionine + Malonyl-[acyl-carrier protein] <=> S-Adenosyl-L-homocysteine + Malonyl-[acp] methyl ester (R09543, EC 2.1.1.197). Catalysed by malonyl-CoA O-methyltransferase: BTA34_04230.
Step 2: Malonyl-[acp] methyl ester <=> 3-Ketoglutaryl-[acp] methyl ester. Malonyl-[acp] methyl ester + Malonyl-[acyl-carrier protein] <=> 3-Ketoglutaryl-[acp] methyl ester + CO2 + Acyl-carrier protein (R10115, EC 2.3.1.179, 2.3.1.41). Catalysed by 3-oxoacyl-[acyl-carrier-protein] synthase I: BTA34_10630; 3-oxoacyl-[acyl-carrier-protein] synthase II: BTA34_05460.
Step 3: 3-Ketoglutaryl-[acp] methyl ester <=> 3-Hydroxyglutaryl-[acp] methyl ester. 3-Ketoglutaryl-[acp] methyl ester + NADPH + H+ <=> 3-Hydroxyglutaryl-[acp] methyl ester + NADP+ (R10116, EC 1.1.1.100). Catalysed by 3-oxoacyl-[acyl-carrier protein] reductase: fabG, BTA34_15840.
Step 4: 3-Hydroxyglutaryl-[acp] methyl ester <=> Enoylglutaryl-[acp] methyl ester. 3-Hydroxyglutaryl-[acp] methyl ester <=> Enoylglutaryl-[acp] methyl ester + H2O (R10117, EC 4.2.1.59). Catalysed by 3-hydroxyacyl-[acyl-carrier-protein] dehydratase: BTA34_04360, BTA34_13215.
Step 5: Enoylglutaryl-[acp] methyl ester <=> Glutaryl-[acp] methyl ester. Enoylglutaryl-[acp] methyl ester + NADPH + H+ <=> Glutaryl-[acp] methyl ester + NADP+ (R10118, EC 1.3.1.10). Catalysed by enoyl-[acyl-carrier protein] reductase I: BTA34_06750.
Step 6: Glutaryl-[acp] methyl ester <=> 3-Ketopimeloyl-[acp] methyl ester. Glutaryl-[acp] methyl ester + Malonyl-[acyl-carrier protein] <=> 3-Ketopimeloyl-[acp] methyl ester + CO2 + Acyl-carrier protein (R10119, EC 2.3.1.179, 2.3.1.41). Catalysed by 3-oxoacyl-[acyl-carrier-protein] synthase I: BTA34_10630; 3-oxoacyl-[acyl-carrier-protein] synthase II: BTA34_05460.
Step 7: 3-Ketopimeloyl-[acp] methyl ester <=> 3-Hydroxypimeloyl-[acp] methyl ester. 3-Ketopimeloyl-[acp] methyl ester + NADPH + H+ <=> 3-Hydroxypimeloyl-[acp] methyl ester + NADP+ (R10120, EC 1.1.1.100). Catalysed by 3-oxoacyl-[acyl-carrier protein] reductase: fabG, BTA34_15840.
Step 8: 3-Hydroxypimeloyl-[acp] methyl ester <=> Enoylpimeloyl-[acp] methyl ester. 3-Hydroxypimeloyl-[acp] methyl ester <=> Enoylpimeloyl-[acp] methyl ester + H2O (R10121, EC 4.2.1.59). Catalysed by 3-hydroxyacyl-[acyl-carrier-protein] dehydratase: BTA34_04360, BTA34_13215.
Step 9: Enoylpimeloyl-[acp] methyl ester <=> Pimeloyl-[acyl-carrier protein] methyl ester. Enoylpimeloyl-[acp] methyl ester + NADPH + H+ <=> Pimeloyl-[acyl-carrier protein] methyl ester + NADP+ (R10122, EC 1.3.1.10). Catalysed by enoyl-[acyl-carrier protein] reductase I: BTA34_06750.
Step 10: Pimeloyl-[acyl-carrier protein] methyl ester <=> Pimeloyl-[acyl-carrier protein]. Pimeloyl-[acyl-carrier protein] methyl ester + H2O <=> Pimeloyl-[acyl-carrier protein] + Methanol (R09725, EC 3.1.1.85). Catalysed by pimeloyl-[acyl-carrier protein] methyl ester esterase: BTA34_15910.

Riboflavin biosynthesis, plants and bacteria, GTP => riboflavin/FMN/FAD (module M00125, complete in this genome)
Step 1: GTP <=> 2,5-Diamino-6-(5-phospho-D-ribosylamino)pyrimidin-4(3H)-one. GTP + 4 H2O <=> Formate + 2,5-Diamino-6-(5-phospho-D-ribosylamino)pyrimidin-4(3H)-one + 2 Orthophosphate (R00425, EC 3.5.4.25). Catalysed by GTP cyclohydrolase II: BTA34_07050.
Step 2: 2,5-Diamino-6-(5-phospho-D-ribosylamino)pyrimidin-4(3H)-one <=> 5-Amino-6-(5'-phosphoribosylamino)uracil. 2,5-Diamino-6-(5-phospho-D-ribosylamino)pyrimidin-4(3H)-one + H2O <=> 5-Amino-6-(5'-phosphoribosylamino)uracil + Ammonia (R03459, EC 3.5.4.26). Catalysed by diaminohydroxyphosphoribosylaminopyrimidine deaminase / 5-amino-6-(5-phosphoribosylamino)uracil reductase: BTA34_02080.
Step 3: 5-Amino-6-(5'-phosphoribosylamino)uracil <=> 5-Amino-6-(5'-phospho-D-ribitylamino)uracil. 5-Amino-6-(5'-phospho-D-ribitylamino)uracil + NADP+ <=> 5-Amino-6-(5'-phosphoribosylamino)uracil + NADPH + H+ (R03458, EC 1.1.1.193). Catalysed by diaminohydroxyphosphoribosylaminopyrimidine deaminase / 5-amino-6-(5-phosphoribosylamino)uracil reductase: BTA34_02080.
Step 4: 5-Amino-6-(5'-phospho-D-ribitylamino)uracil <=> 5-Amino-6-(1-D-ribitylamino)uracil. 5-Amino-6-(5'-phospho-D-ribitylamino)uracil + H2O <=> 5-Amino-6-(1-D-ribitylamino)uracil + Orthophosphate (R07280, EC 3.1.3.104). Catalysed by FMN hydrolase / 5-amino-6-(5-phospho-D-ribitylamino)uracil phosphatase: BTA34_17940.
Step 5: New starting compound: D-Ribulose 5-phosphate <=> L-3,4-Dihydroxybutan-2-one 4-phosphate. D-Ribulose 5-phosphate <=> L-3,4-Dihydroxybutan-2-one 4-phosphate + Formate (R07281, EC 4.1.99.12). Catalysed by 3,4-dihydroxy 2-butanone 4-phosphate synthase: BTA34_13610.
Step 6: 5-Amino-6-(1-D-ribitylamino)uracil + L-3,4-Dihydroxybutan-2-one 4-phosphate <=> 6,7-Dimethyl-8-(D-ribityl)lumazine. 5-Amino-6-(1-D-ribitylamino)uracil + L-3,4-Dihydroxybutan-2-one 4-phosphate <=> 6,7-Dimethyl-8-(D-ribityl)lumazine + 2 H2O + Orthophosphate (R04457, EC 2.5.1.78). Catalysed by 6,7-dimethyl-8-ribityllumazine synthase: BTA34_02085.
Step 7: 6,7-Dimethyl-8-(D-ribityl)lumazine <=> Riboflavin. 2 6,7-Dimethyl-8-(D-ribityl)lumazine <=> Riboflavin + 5-Amino-6-(1-D-ribitylamino)uracil (R00066, EC 2.5.1.9). Catalysed by riboflavin synthase: BTA34_06655.
Step 8: Riboflavin <=> FMN. ATP + Riboflavin <=> ADP + FMN (R00549, EC 2.7.1.26). Catalysed by riboflavin kinase / FMN adenylyltransferase: BTA34_01750.
Step 9: FMN <=> FAD. ATP + FMN <=> Diphosphate + FAD (R00161, EC 2.7.7.2). Catalysed by riboflavin kinase / FMN adenylyltransferase: BTA34_01750.

Menaquinone biosynthesis, chorismate (+ polyprenyl-PP) => menaquinol (module M00116, complete in this genome)
Step 1: Chorismate <=> Isochorismate (R01717, EC 5.4.4.2). Catalysed by menaquinone-specific isochorismate synthase: BTA34_10390.
Step 2: Isochorismate <=> 2-Succinyl-5-enolpyruvyl-6-hydroxy-3-cyclohexene-1-carboxylate. Isochorismate + 2-Oxoglutarate <=> 2-Succinyl-5-enolpyruvyl-6-hydroxy-3-cyclohexene-1-carboxylate + CO2 (R08165, EC 2.2.1.9). Catalysed by 2-succinyl-5-enolpyruvyl-6-hydroxy-3-cyclohexene-1-carboxylate synthase: BTA34_10385.
Step 3: 2-Succinyl-5-enolpyruvyl-6-hydroxy-3-cyclohexene-1-carboxylate <=> (1R,6R)-6-Hydroxy-2-succinylcyclohexa-2,4-diene-1-carboxylate. 2-Succinyl-5-enolpyruvyl-6-hydroxy-3-cyclohexene-1-carboxylate <=> (1R,6R)-6-Hydroxy-2-succinylcyclohexa-2,4-diene-1-carboxylate + Pyruvate (R08166, EC 4.2.99.20). Catalysed by 2-succinyl-6-hydroxy-2,4-cyclohexadiene-1-carboxylate synthase: BTA34_10380.
Step 4: (1R,6R)-6-Hydroxy-2-succinylcyclohexa-2,4-diene-1-carboxylate <=> 2-Succinylbenzoate. 2-Succinylbenzoate + H2O <=> (1R,6R)-6-Hydroxy-2-succinylcyclohexa-2,4-diene-1-carboxylate (R04031, EC 4.2.1.113). Catalysed by o-succinylbenzoate synthase: BTA34_10370.
Step 5: 2-Succinylbenzoate <=> 2-Succinylbenzoyl-CoA. ATP + 2-Succinylbenzoate + CoA <=> AMP + Diphosphate + 2-Succinylbenzoyl-CoA (R04030, EC 6.2.1.26). Catalysed by o-succinylbenzoate---CoA ligase: BTA34_10365.
Step 6: 2-Succinylbenzoyl-CoA <=> 1,4-Dihydroxy-2-naphthoyl-CoA. 2-Succinylbenzoyl-CoA <=> 1,4-Dihydroxy-2-naphthoyl-CoA + H2O (R07263, EC 4.1.3.36). Catalysed by naphthoate synthase: BTA34_10375.
Step 7: 1,4-Dihydroxy-2-naphthoyl-CoA <=> 1,4-Dihydroxy-2-naphthoate. 1,4-Dihydroxy-2-naphthoyl-CoA + H2O <=> 1,4-Dihydroxy-2-naphthoate + CoA (R07262, EC 3.1.2.28). Catalysed by 1,4-dihydroxy-2-naphthoyl-CoA hydrolase: BTA34_06575.
Step 8: 1,4-Dihydroxy-2-naphthoate + all-trans-Polyprenyl diphosphate <=> Demethylmenaquinol. all-trans-Polyprenyl diphosphate + 1,4-Dihydroxy-2-naphthoate <=> Demethylmenaquinol + Diphosphate + CO2 (R10757, EC 2.5.1.74). Catalysed by 1,4-dihydroxy-2-naphthoate polyprenyltransferase: BTA34_17260.
Step 9: Demethylmenaquinol <=> Menaquinol. Demethylmenaquinol + S-Adenosyl-L-methionine <=> Menaquinol + S-Adenosyl-L-homocysteine (R09736, EC 2.1.1.163). Catalysed by demethylmenaquinone methyltransferase / 2-methoxy-6-polyprenyl-1,4-benzoquinol methylase: BTA34_00680.

Ubiquinone biosynthesis, prokaryotes, chorismate (+ polyprenyl-PP) => ubiquinol (module M00117, complete in this genome)
Step 1: Chorismate <=> 4-Hydroxybenzoate. 4-Hydroxybenzoate + Pyruvate <=> Chorismate (R01302, EC 4.1.3.40). Catalysed by chorismate lyase: BTA34_15040.
Step 2: 4-Hydroxybenzoate + all-trans-Polyprenyl diphosphate <=> 4-Hydroxy-3-polyprenylbenzoate. all-trans-Polyprenyl diphosphate + 4-Hydroxybenzoate <=> 4-Hydroxy-3-polyprenylbenzoate + Diphosphate (R05000, EC 2.5.1.39). Catalysed by 4-hydroxybenzoate polyprenyltransferase: BTA34_15035.
Step 3: 4-Hydroxy-3-polyprenylbenzoate <=> 2-Polyprenylphenol. 2-Polyprenylphenol + CO2 <=> 4-Hydroxy-3-polyprenylbenzoate (R04985, EC 4.1.1.98). Catalysed by 4-hydroxy-3-polyprenylbenzoate decarboxylase: BTA34_00720; flavin prenyltransferase: BTA34_10570.
Step 4: 2-Polyprenylphenol <=> 2-Polyprenyl-6-hydroxyphenol. 2-Polyprenylphenol + NADPH + H+ + Oxygen <=> 2-Polyprenyl-6-hydroxyphenol + NADP+ + H2O (R08768, EC 1.14.13.240). Catalysed by 2-polyprenylphenol 6-hydroxylase: BTA34_11600.
Step 5: 2-Polyprenyl-6-hydroxyphenol <=> 2-Polyprenyl-6-methoxyphenol. 2-Polyprenyl-6-hydroxyphenol + S-Adenosyl-L-methionine <=> 2-Polyprenyl-6-methoxyphenol + S-Adenosyl-L-homocysteine (R08769, EC 2.1.1.222). Catalysed by 2-polyprenyl-6-hydroxyphenyl methylase / 3-demethylubiquinone-9 3-methyltransferase: BTA34_10325.
Step 6: 2-Polyprenyl-6-methoxyphenol <=> 2-Methoxy-6-all-trans-polyprenyl-1,4-benzoquinol. 2-Polyprenyl-6-methoxyphenol + Oxygen <=> 2-Methoxy-6-all-trans-polyprenyl-1,4-benzoquinol + H2O (R12658, EC 1.14.13.-). Catalysed by 2-octaprenyl-6-methoxyphenol hydroxylase: BTA34_11605.
Step 7: 2-Methoxy-6-all-trans-polyprenyl-1,4-benzoquinol <=> 5-Methoxy-2-methyl-3-(all-trans-polyprenyl)benzene-1,4-diol. S-Adenosyl-L-methionine + 2-Methoxy-6-all-trans-polyprenyl-1,4-benzoquinol <=> S-Adenosyl-L-homocysteine + 5-Methoxy-2-methyl-3-(all-trans-polyprenyl)benzene-1,4-diol (R09737, EC 2.1.1.201). Catalysed by demethylmenaquinone methyltransferase / 2-methoxy-6-polyprenyl-1,4-benzoquinol methylase: BTA34_00680.
Step 8: 5-Methoxy-2-methyl-3-(all-trans-polyprenyl)benzene-1,4-diol <=> 3-Demethylubiquinol. 5-Methoxy-2-methyl-3-(all-trans-polyprenyl)benzene-1,4-diol + Reduced acceptor + Oxygen <=> 3-Demethylubiquinol + Acceptor + H2O (R12067, EC 1.14.99.60). Catalysed by 3-demethoxyubiquinol 3-hydroxylase: BTA34_03800.
Step 9: 3-Demethylubiquinol <=> Ubiquinol. S-Adenosyl-L-methionine + 3-Demethylubiquinol <=> S-Adenosyl-L-homocysteine + Ubiquinol (R12657, EC 2.1.1.64). Catalysed by 2-polyprenyl-6-hydroxyphenyl methylase / 3-demethylubiquinone-9 3-methyltransferase: BTA34_10325.

C5 isoprenoid biosynthesis, non-mevalonate pathway (module M00096, complete in this genome)
Step 1: D-Glyceraldehyde 3-phosphate + Pyruvate <=> 1-Deoxy-D-xylulose 5-phosphate. Pyruvate + D-Glyceraldehyde 3-phosphate <=> 1-Deoxy-D-xylulose 5-phosphate + CO2 (R05636, EC 2.2.1.7). Catalysed by 1-deoxy-D-xylulose-5-phosphate synthase: BTA34_02150.
Step 2: 1-Deoxy-D-xylulose 5-phosphate <=> 2-C-Methyl-D-erythritol 4-phosphate. 2-C-Methyl-D-erythritol 4-phosphate + NADP+ <=> 1-Deoxy-D-xylulose 5-phosphate + NADPH + H+ (R05688, EC 1.1.1.267). Catalysed by 1-deoxy-D-xylulose-5-phosphate reductoisomerase: BTA34_13250.
Step 3: 2-C-Methyl-D-erythritol 4-phosphate <=> 4-(Cytidine 5'-diphospho)-2-C-methyl-D-erythritol. 2-C-Methyl-D-erythritol 4-phosphate + CTP <=> 4-(Cytidine 5'-diphospho)-2-C-methyl-D-erythritol + Diphosphate (R05633, EC 2.7.7.60). Catalysed by 2-C-methyl-D-erythritol 4-phosphate cytidylyltransferase: BTA34_13030.
